One subsystem of Path2Models BMID000000140915, a genome-scale metabolic model of Bacillus coagulans (strain 2-6): 2 reactions and 3 genes.
The model assigns no subsystems; reactions are grouped by the KEGG pathway of their KEGG reaction, so a group may be only a fragment of its pathway. Arrows are two-way because the pipeline did not curate directions.

reaction | equation | compartment | EC | gene rule | PMID
L-tyrosine:2-oxoglutarate aminotransferase | 2-oxoglutarate + L-tyrosine zwitterion <-> 3-(4-hydroxyphenyl)pyruvate + L-glutamate | intracellular | 2.6.1.1, 2.6.1.5, 2.6.1.57, 2.6.1.9 | BCO26_0599 or BCO26_1525 or BCO26_1551 | -
L-Tyrosine:oxygen oxidoreductase (deaminating) | H(+) + H2O + dioxygen + L-tyrosine zwitterion <-> H(+) + NH4(+) + 3-(4-hydroxyphenyl)pyruvate + hydrogen peroxide | intracellular | 1.4.3.2 | BCO26_0599 or BCO26_1525 or BCO26_1551 | -

Subsystem: Isoquinoline alkaloid biosynthesis